A KEGG organism pathway
Organism: Xanthomonas theicola (Prokaryotes > Bacteria > other Gammaproteobacteria > Xanthomonas)
The steps and any description are KEGG's general ones. This genome's genes are matched to them by orthology.
Only part of this genome's gene assignments is listed here. (part 2 of 8)

[Reaction sequence 6]
(5) From the product of step 3: D-Ribulose 5-phosphate <=> D-Ribose 5-phosphate. D-Ribose 5-phosphate <=> D-Ribulose 5-phosphate (R01056, EC 5.3.1.6). Catalysed by ribose 5-phosphate isomerase A: rpiA (G4Q83_03910).
(6) D-Ribose 5-phosphate + D-Xylulose 5-phosphate <=> Sedoheptulose 7-phosphate + D-Glyceraldehyde 3-phosphate. Sedoheptulose 7-phosphate + D-Glyceraldehyde 3-phosphate <=> D-Ribose 5-phosphate + D-Xylulose 5-phosphate (R01641, EC 2.2.1.1). Catalysed by transketolase: tkt (G4Q83_10905).
(7) Sedoheptulose 7-phosphate + D-Glyceraldehyde 3-phosphate <=> D-Erythrose 4-phosphate + D-Fructose 6-phosphate (R08575, EC 2.2.1.2). Catalysed by transaldolase: G4Q83_22045.
(8) D-Erythrose 4-phosphate + D-Xylulose 5-phosphate <=> D-Fructose 6-phosphate + D-Glyceraldehyde 3-phosphate. D-Fructose 6-phosphate + D-Glyceraldehyde 3-phosphate <=> D-Erythrose 4-phosphate + D-Xylulose 5-phosphate (R01067, EC 2.2.1.1). Catalysed by transketolase: tkt.
(9) D-Fructose 6-phosphate <=> alpha-D-Glucose 6-phosphate. alpha-D-Glucose 6-phosphate <=> D-Fructose 6-phosphate (R13199, EC 5.3.1.9). Catalysed by glucose-6-phosphate isomerase: pgi (G4Q83_08025).
(10) alpha-D-Glucose 6-phosphate <=> beta-D-Glucose 6-phosphate (R02739, EC 5.1.3.15, 5.3.1.9). Catalysed by glucose-6-phosphate 1-epimerase: G4Q83_00195; glucose-6-phosphate isomerase: pgi.

[Reaction sequence 7]
(1) Pyruvate <=> (S)-2-Acetolactate. (S)-2-Acetolactate + CO2 <=> 2 Pyruvate (R00226, EC 2.2.1.6). Catalysed by acetolactate synthase I/II/III large subunit: G4Q83_16765; acetolactate synthase II small subunit: G4Q83_16760.
(2) (S)-2-Acetolactate <=> 3-Hydroxy-3-methyl-2-oxobutanoic acid (R05071, EC 1.1.1.86). Catalysed by ketol-acid reductoisomerase: ilvC (G4Q83_16770).
(3) 3-Hydroxy-3-methyl-2-oxobutanoic acid => (R)-2,3-Dihydroxy-3-methylbutanoate. (R)-2,3-Dihydroxy-3-methylbutanoate + NADP+ <=> 3-Hydroxy-3-methyl-2-oxobutanoic acid + NADPH + H+ (R04440, EC 1.1.1.86). Catalysed by ketol-acid reductoisomerase: ilvC.
* Alternative to steps 2-3: (S)-2-Acetolactate => (R)-2,3-Dihydroxy-3-methylbutanoate. (R)-2,3-Dihydroxy-3-methylbutanoate + NADP+ <=> (S)-2-Acetolactate + NADPH + H+ (R04439, EC 1.1.1.86). Catalysed by ketol-acid reductoisomerase: ilvC.
(4) (R)-2,3-Dihydroxy-3-methylbutanoate <=> 3-Methyl-2-oxobutanoic acid. (R)-2,3-Dihydroxy-3-methylbutanoate <=> 3-Methyl-2-oxobutanoic acid + H2O (R04441, EC 4.2.1.9). Catalysed by dihydroxy-acid dehydratase: ilvD (G4Q83_17915).
(5) 3-Methyl-2-oxobutanoic acid <=> L-Valine. L-Valine + 2-Oxoglutarate <=> 3-Methyl-2-oxobutanoic acid + L-Glutamate (R01214, EC 2.6.1.42). Catalysed by branched-chain amino acid aminotransferase: G4Q83_22205.
(6) New starting compound: 2-Oxobutanoate <=> (S)-2-Aceto-2-hydroxybutanoate. Pyruvate + 2-Oxobutanoate <=> (S)-2-Aceto-2-hydroxybutanoate + CO2 (R08648, EC 2.2.1.6). Catalysed by acetolactate synthase I/II/III large subunit: G4Q83_16765; acetolactate synthase II small subunit: G4Q83_16760.
(7) (S)-2-Aceto-2-hydroxybutanoate <=> (R)-3-Hydroxy-3-methyl-2-oxopentanoate (R05069, EC 1.1.1.86). Catalysed by ketol-acid reductoisomerase: ilvC.
(8) (R)-3-Hydroxy-3-methyl-2-oxopentanoate => (R)-2,3-Dihydroxy-3-methylpentanoate. (R)-2,3-Dihydroxy-3-methylpentanoate + NADP+ <=> (R)-3-Hydroxy-3-methyl-2-oxopentanoate + NADPH + H+ (R05068, EC 1.1.1.86). Catalysed by ketol-acid reductoisomerase: ilvC.
(9) (R)-2,3-Dihydroxy-3-methylpentanoate <=> (S)-3-Methyl-2-oxopentanoic acid. (R)-2,3-Dihydroxy-3-methylpentanoate <=> (S)-3-Methyl-2-oxopentanoic acid + H2O (R05070, EC 4.2.1.9). Catalysed by dihydroxy-acid dehydratase: ilvD.
(10) (S)-3-Methyl-2-oxopentanoic acid <=> L-Isoleucine. L-Isoleucine + 2-Oxoglutarate <=> (S)-3-Methyl-2-oxopentanoic acid + L-Glutamate (R02199, EC 2.6.1.42). Catalysed by branched-chain amino acid aminotransferase: G4Q83_22205.

[Reaction sequence 8]
(1) 5-Phospho-alpha-D-ribose 1-diphosphate <=> 1-(5-Phospho-D-ribosyl)-ATP. 1-(5-Phospho-D-ribosyl)-ATP + Diphosphate <=> ATP + 5-Phospho-alpha-D-ribose 1-diphosphate (R01071, EC 2.4.2.17). Catalysed by ATP phosphoribosyltransferase: G4Q83_07605.
(2) 1-(5-Phospho-D-ribosyl)-ATP <=> Phosphoribosyl-AMP. 1-(5-Phospho-D-ribosyl)-ATP + H2O <=> Phosphoribosyl-AMP + Diphosphate (R04035, EC 3.6.1.31). Catalysed by phosphoribosyl-AMP cyclohydrolase / phosphoribosyl-ATP pyrophosphohydrolase: G4Q83_07640.
(3) Phosphoribosyl-AMP <=> 5-(5-Phospho-D-ribosylaminoformimino)-1-(5-phosphoribosyl)-imidazole-4-carboxamide. Phosphoribosyl-AMP + H2O <=> 5-(5-Phospho-D-ribosylaminoformimino)-1-(5-phosphoribosyl)-imidazole-4-carboxamide (R04037, EC 3.5.4.19). Catalysed by phosphoribosyl-AMP cyclohydrolase / phosphoribosyl-ATP pyrophosphohydrolase: G4Q83_07640.
(4) 5-(5-Phospho-D-ribosylaminoformimino)-1-(5-phosphoribosyl)-imidazole-4-carboxamide <=> N-(5'-Phospho-D-1'-ribulosylformimino)-5-amino-1-(5''-phospho-D-ribosyl)-4-imidazolecarboxamide (R04640, EC 5.3.1.16). Catalysed by phosphoribosylformimino-5-aminoimidazole carboxamide ribotide isomerase: hisA (G4Q83_07630).
(5) N-(5'-Phospho-D-1'-ribulosylformimino)-5-amino-1-(5''-phospho-D-ribosyl)-4-imidazolecarboxamide <=> D-erythro-1-(Imidazol-4-yl)glycerol 3-phosphate. N-(5'-Phospho-D-1'-ribulosylformimino)-5-amino-1-(5''-phospho-D-ribosyl)-4-imidazolecarboxamide + L-Glutamine <=> D-erythro-1-(Imidazol-4-yl)glycerol 3-phosphate + 1-(5'-Phosphoribosyl)-5-amino-4-imidazolecarboxamide + L-Glutamate (R04558, EC 4.3.2.10). Catalysed by imidazole glycerol-phosphate synthase subunit HisF: hisF (G4Q83_07635); imidazole glycerol-phosphate synthase subunit HisH: hisH (G4Q83_07625).
(6) D-erythro-1-(Imidazol-4-yl)glycerol 3-phosphate <=> 3-(Imidazol-4-yl)-2-oxopropyl phosphate. D-erythro-1-(Imidazol-4-yl)glycerol 3-phosphate <=> 3-(Imidazol-4-yl)-2-oxopropyl phosphate + H2O (R03457, EC 4.2.1.19). Catalysed by imidazoleglycerol-phosphate dehydratase / histidinol-phosphatase: hisB (G4Q83_07620).
(7) 3-(Imidazol-4-yl)-2-oxopropyl phosphate <=> L-Histidinol phosphate. L-Histidinol phosphate + 2-Oxoglutarate <=> 3-(Imidazol-4-yl)-2-oxopropyl phosphate + L-Glutamate (R03243, EC 2.6.1.9). Catalysed by histidinol-phosphate aminotransferase: G4Q83_01610, G4Q83_07615, G4Q83_18785.
(8) L-Histidinol phosphate <=> L-Histidinol. L-Histidinol phosphate + H2O <=> L-Histidinol + Orthophosphate (R03013, EC 3.1.3.15). Catalysed by imidazoleglycerol-phosphate dehydratase / histidinol-phosphatase: hisB.
(9) L-Histidinol <=> L-Histidinal. L-Histidinol + NAD+ <=> L-Histidinal + NADH + H+ (R03012, EC 1.1.1.23). Catalysed by histidinol dehydrogenase: hisD (G4Q83_07610).
(10) L-Histidinal <=> L-Histidine. L-Histidinal + H2O + NAD+ <=> L-Histidine + NADH + H+ (R01163, EC 1.1.1.23). Catalysed by histidinol dehydrogenase: hisD.

[Reaction sequence 9 (genes listed for only part of it)]
(1) L-Methionine <=> S-Adenosyl-L-methionine. Orthophosphate + Diphosphate + S-Adenosyl-L-methionine <=> ATP + L-Methionine + H2O (R00177, EC 2.5.1.6). Catalysed by S-adenosylmethionine synthetase: G4Q83_20595.
(2) S-Adenosyl-L-methionine <=> S-Adenosylmethioninamine. S-Adenosyl-L-methionine + H+ <=> S-Adenosylmethioninamine + CO2 (R00178, EC 4.1.1.50). Catalysed by S-adenosylmethionine decarboxylase: speD (G4Q83_16390).
(3) S-Adenosylmethioninamine <=> 5'-Methylthioadenosine. S-Adenosylmethioninamine + Putrescine <=> 5'-Methylthioadenosine + Spermidine (R01920, EC 2.5.1.16). Catalysed by spermidine synthase: speE (G4Q83_00315), G4Q83_04695.
(4) 5'-Methylthioadenosine <=> 5-Methylthio-D-ribose. Reaction R01401.
(5) 5-Methylthio-D-ribose <=> S-Methyl-5-thio-D-ribose 1-phosphate. Reaction R04143.
* Alternative to steps 4-5: 5'-Methylthioadenosine <=> S-Methyl-5-thio-D-ribose 1-phosphate. 5'-Methylthioadenosine + Orthophosphate <=> Adenine + S-Methyl-5-thio-D-ribose 1-phosphate (R01402, EC 2.4.2.28). Catalysed by purine-nucleoside/S-methyl-5'-thioadenosine phosphorylase / adenosine deaminase: pgeF (G4Q83_14070).
(6) S-Methyl-5-thio-D-ribose 1-phosphate <=> S-Methyl-5-thio-D-ribulose 1-phosphate (R04420, EC 5.3.1.23). Catalysed by methylthioribose-1-phosphate isomerase: mtnA (G4Q83_09530).
(7) S-Methyl-5-thio-D-ribulose 1-phosphate <=> 2,3-Diketo-5-methylthiopentyl-1-phosphate. S-Methyl-5-thio-D-ribulose 1-phosphate <=> 2,3-Diketo-5-methylthiopentyl-1-phosphate + H2O (R07392, EC 4.2.1.109). Catalysed by methylthioribulose-1-phosphate dehydratase: G4Q83_07740.
(8) 2,3-Diketo-5-methylthiopentyl-1-phosphate <=> 2-Hydroxy-3-keto-5-methylthiopentenyl-1-phosphate. Reaction R07393.
(9) 2-Hydroxy-3-keto-5-methylthiopentenyl-1-phosphate <=> 1,2-Dihydroxy-5-(methylthio)pent-1-en-3-one. 2-Hydroxy-3-keto-5-methylthiopentenyl-1-phosphate + H2O <=> 1,2-Dihydroxy-5-(methylthio)pent-1-en-3-one + Orthophosphate (R07394, EC 3.1.3.87). Catalysed by 2-hydroxy-3-keto-5-methylthiopentenyl-1-phosphate phosphatase: G4Q83_05040.
* Alternative to steps 8-9: 2,3-Diketo-5-methylthiopentyl-1-phosphate <=> 1,2-Dihydroxy-5-(methylthio)pent-1-en-3-one. 2,3-Diketo-5-methylthiopentyl-1-phosphate + H2O <=> 1,2-Dihydroxy-5-(methylthio)pent-1-en-3-one + Orthophosphate (R07395, EC 3.1.3.77). Catalysed by enolase-phosphatase E1: mtnC (G4Q83_07730).
(10) 1,2-Dihydroxy-5-(methylthio)pent-1-en-3-one <=> 4-Methylthio-2-oxobutanoic acid. 1,2-Dihydroxy-5-(methylthio)pent-1-en-3-one + Oxygen <=> 4-Methylthio-2-oxobutanoic acid + Formate (R07364, EC 1.13.11.54). Catalysed by 1,2-dihydroxy-3-keto-5-methylthiopentene dioxygenase: G4Q83_07735.
(11) 4-Methylthio-2-oxobutanoic acid <=> L-Methionine. 4-Methylthio-2-oxobutanoic acid + L-Glutamate <=> L-Methionine + 2-Oxoglutarate (R07396, EC 2.6.1.57). Catalysed by aromatic-amino-acid transaminase: G4Q83_17165.

[Reaction sequence 10]
(1) alpha-D-Glucose <=> alpha-D-Glucose 6-phosphate. ATP + alpha-D-Glucose <=> ADP + alpha-D-Glucose 6-phosphate (R01786, EC 2.7.1.2). Catalysed by glucokinase: G4Q83_03385, G4Q83_12895.
(2) alpha-D-Glucose 6-phosphate <=> D-Fructose 6-phosphate. Reaction R13199 (pgi), as in step 9 of reaction sequence 6.
(3) D-Fructose 6-phosphate <=> D-Fructose 1,6-bisphosphate. ATP + D-Fructose 6-phosphate <=> ADP + D-Fructose 1,6-bisphosphate (R00756, EC 2.7.1.11). Catalysed by ATP-dependent phosphofructokinase / diphosphate-dependent phosphofructokinase: G4Q83_16055.
(4) D-Fructose 1,6-bisphosphate <=> Glycerone phosphate + D-Glyceraldehyde 3-phosphate (R01068, EC 4.1.2.13). Catalysed by fructose-bisphosphate aldolase, class I: G4Q83_10825.
(5) Glycerone phosphate <=> D-Glyceraldehyde 3-phosphate. D-Glyceraldehyde 3-phosphate <=> Glycerone phosphate (R01015, EC 5.3.1.1). Catalysed by triosephosphate isomerase (TIM): G4Q83_02160.
(6) D-Glyceraldehyde 3-phosphate <=> 3-Phospho-D-glyceroyl phosphate. D-Glyceraldehyde 3-phosphate + Orthophosphate + NAD+ <=> 3-Phospho-D-glyceroyl phosphate + NADH + H+ (R01061, EC 1.2.1.12). Catalysed by glyceraldehyde 3-phosphate dehydrogenase (phosphorylating): gap (G4Q83_15080).
(7) 3-Phospho-D-glyceroyl phosphate <=> 3-Phospho-D-glycerate. ATP + 3-Phospho-D-glycerate <=> ADP + 3-Phospho-D-glyceroyl phosphate (R01512, EC 2.7.2.3). Catalysed by phosphoglycerate kinase: G4Q83_15045.
(8) 3-Phospho-D-glycerate <=> 2-Phospho-D-glycerate. 2-Phospho-D-glycerate <=> 3-Phospho-D-glycerate (R01518, EC 5.4.2.11). Catalysed by 2,3-bisphosphoglycerate-dependent phosphoglycerate mutase: gpmA (G4Q83_04430).
(9) 2-Phospho-D-glycerate <=> Phosphoenolpyruvate. 2-Phospho-D-glycerate <=> Phosphoenolpyruvate + H2O (R00658, EC 4.2.1.11). Catalysed by enolase 1/2/3: eno (G4Q83_11700).
(10) Phosphoenolpyruvate <=> Pyruvate. ATP + Pyruvate <=> ADP + Phosphoenolpyruvate (R00200, EC 2.7.1.40). Catalysed by pyruvate kinase: pyk (G4Q83_15030).

[Reaction sequence 11]
(1) L-Aspartate <=> 4-Phospho-L-aspartate. ATP + L-Aspartate <=> ADP + 4-Phospho-L-aspartate (R00480, EC 2.7.2.4). Catalysed by bifunctional aspartokinase / homoserine dehydrogenase 1: thrA (G4Q83_09560); bifunctional diaminopimelate decarboxylase / aspartate kinase: G4Q83_06625.
(2) 4-Phospho-L-aspartate <=> L-Aspartate 4-semialdehyde. L-Aspartate 4-semialdehyde + Orthophosphate + NADP+ <=> 4-Phospho-L-aspartate + NADPH + H+ (R02291, EC 1.2.1.11). Catalysed by aspartate-semialdehyde dehydrogenase: G4Q83_02025.
(3) L-Aspartate 4-semialdehyde <=> (2S,4S)-4-Hydroxy-2,3,4,5-tetrahydrodipicolinate. L-Aspartate 4-semialdehyde + Pyruvate <=> (2S,4S)-4-Hydroxy-2,3,4,5-tetrahydrodipicolinate + H2O (R10147, EC 4.3.3.7). Catalysed by 4-hydroxy-tetrahydrodipicolinate synthase: G4Q83_10050.
(4) (2S,4S)-4-Hydroxy-2,3,4,5-tetrahydrodipicolinate <=> 2,3,4,5-Tetrahydrodipicolinate. 2,3,4,5-Tetrahydrodipicolinate + NAD+ + H2O <=> (2S,4S)-4-Hydroxy-2,3,4,5-tetrahydrodipicolinate + NADH + H+ (R04198, EC 1.17.1.8). Catalysed by 4-hydroxy-tetrahydrodipicolinate reductase: G4Q83_04620. Alternatively: 2,3,4,5-Tetrahydrodipicolinate + NADP+ + H2O <=> (2S,4S)-4-Hydroxy-2,3,4,5-tetrahydrodipicolinate + NADPH + H+ (R04199, EC 1.17.1.8). Catalysed by 4-hydroxy-tetrahydrodipicolinate reductase: G4Q83_04620.
(5) 2,3,4,5-Tetrahydrodipicolinate <=> N-Succinyl-2-L-amino-6-oxoheptanedioate. Succinyl-CoA + 2,3,4,5-Tetrahydrodipicolinate + H2O <=> CoA + N-Succinyl-2-L-amino-6-oxoheptanedioate (R04365, EC 2.3.1.117). Catalysed by 2,3,4,5-tetrahydropyridine-2,6-dicarboxylate N-succinyltransferase: dapD (G4Q83_13320).
(6) N-Succinyl-2-L-amino-6-oxoheptanedioate <=> N-Succinyl-LL-2,6-diaminoheptanedioate. N-Succinyl-LL-2,6-diaminoheptanedioate + 2-Oxoglutarate <=> N-Succinyl-2-L-amino-6-oxoheptanedioate + L-Glutamate (R04475, EC 2.6.1.17). Catalysed by acetylornithine/N-succinyldiaminopimelate aminotransferase: G4Q83_01580.
(7) N-Succinyl-LL-2,6-diaminoheptanedioate <=> LL-2,6-Diaminoheptanedioate. N-Succinyl-LL-2,6-diaminoheptanedioate + H2O <=> Succinate + LL-2,6-Diaminoheptanedioate (R02734, EC 3.5.1.18). Catalysed by succinyl-diaminopimelate desuccinylase: dapE (G4Q83_13310).
(8) LL-2,6-Diaminoheptanedioate <=> meso-2,6-Diaminoheptanedioate (R02735, EC 5.1.1.7). Catalysed by diaminopimelate epimerase: G4Q83_15865.
(9) meso-2,6-Diaminoheptanedioate <=> L-Lysine. meso-2,6-Diaminoheptanedioate <=> L-Lysine + CO2 (R00451, EC 4.1.1.20). Catalysed by diaminopimelate decarboxylase: G4Q83_07050; bifunctional diaminopimelate decarboxylase / aspartate kinase: G4Q83_06625.

[Reaction sequence 12]
(1) GTP <=> 2,5-Diamino-6-(5-phospho-D-ribosylamino)pyrimidin-4(3H)-one. GTP + 4 H2O <=> Formate + 2,5-Diamino-6-(5-phospho-D-ribosylamino)pyrimidin-4(3H)-one + 2 Orthophosphate (R00425, EC 3.5.4.25). Catalysed by GTP cyclohydrolase II: ribA (G4Q83_20410); 3,4-dihydroxy 2-butanone 4-phosphate synthase / GTP cyclohydrolase II: ribB (G4Q83_13980).
(2) 2,5-Diamino-6-(5-phospho-D-ribosylamino)pyrimidin-4(3H)-one <=> 5-Amino-6-(5'-phosphoribosylamino)uracil. 2,5-Diamino-6-(5-phospho-D-ribosylamino)pyrimidin-4(3H)-one + H2O <=> 5-Amino-6-(5'-phosphoribosylamino)uracil + Ammonia (R03459, EC 3.5.4.26). Catalysed by diaminohydroxyphosphoribosylaminopyrimidine deaminase / 5-amino-6-(5-phosphoribosylamino)uracil reductase: ribD (G4Q83_13990).
(3) 5-Amino-6-(5'-phosphoribosylamino)uracil <=> 5-Amino-6-(5'-phospho-D-ribitylamino)uracil. 5-Amino-6-(5'-phospho-D-ribitylamino)uracil + NADP+ <=> 5-Amino-6-(5'-phosphoribosylamino)uracil + NADPH + H+ (R03458, EC 1.1.1.193). Catalysed by diaminohydroxyphosphoribosylaminopyrimidine deaminase / 5-amino-6-(5-phosphoribosylamino)uracil reductase: ribD.
(4) 5-Amino-6-(5'-phospho-D-ribitylamino)uracil <=> 5-Amino-6-(1-D-ribitylamino)uracil. 5-Amino-6-(5'-phospho-D-ribitylamino)uracil + H2O <=> 5-Amino-6-(1-D-ribitylamino)uracil + Orthophosphate (R07280, EC 3.1.3.104). Catalysed by FMN hydrolase / 5-amino-6-(5-phospho-D-ribitylamino)uracil phosphatase: G4Q83_18690.
(5) New starting compound: D-Ribulose 5-phosphate <=> L-3,4-Dihydroxybutan-2-one 4-phosphate. D-Ribulose 5-phosphate <=> L-3,4-Dihydroxybutan-2-one 4-phosphate + Formate (R07281, EC 4.1.99.12). Catalysed by 3,4-dihydroxy 2-butanone 4-phosphate synthase / GTP cyclohydrolase II: ribB.
(6) 5-Amino-6-(1-D-ribitylamino)uracil + L-3,4-Dihydroxybutan-2-one 4-phosphate <=> 6,7-Dimethyl-8-(D-ribityl)lumazine. 5-Amino-6-(1-D-ribitylamino)uracil + L-3,4-Dihydroxybutan-2-one 4-phosphate <=> 6,7-Dimethyl-8-(D-ribityl)lumazine + 2 H2O + Orthophosphate (R04457, EC 2.5.1.78). Catalysed by 6,7-dimethyl-8-ribityllumazine synthase: G4Q83_13975.
(7) 6,7-Dimethyl-8-(D-ribityl)lumazine <=> Riboflavin. 2 6,7-Dimethyl-8-(D-ribityl)lumazine <=> Riboflavin + 5-Amino-6-(1-D-ribitylamino)uracil (R00066, EC 2.5.1.9). Catalysed by riboflavin synthase: G4Q83_13985.
(8) Riboflavin <=> FMN. ATP + Riboflavin <=> ADP + FMN (R00549, EC 2.7.1.26). Catalysed by riboflavin kinase / FMN adenylyltransferase: G4Q83_01145.
(9) FMN <=> FAD. ATP + FMN <=> Diphosphate + FAD (R00161, EC 2.7.7.2). Catalysed by riboflavin kinase / FMN adenylyltransferase: G4Q83_01145.

[Reaction sequence 13]
(1) L-Leucine <=> 4-Methyl-2-oxopentanoate. L-Leucine + 2-Oxoglutarate <=> 4-Methyl-2-oxopentanoate + L-Glutamate (R01090, EC 2.6.1.42). Catalysed by branched-chain amino acid aminotransferase: G4Q83_22205.
(2) 4-Methyl-2-oxopentanoate + Enzyme N6-(lipoyl)lysine => [Dihydrolipoyllysine-residue (2-methylpropanoyl)transferase] S-(3-methylbutanoyl)dihydrolipoyllysine. 4-Methyl-2-oxopentanoate + Thiamin diphosphate <=> 3-Methyl-1-hydroxybutyl-ThPP + CO2 (R07601, EC 1.2.4.4). Catalysed by 2-oxoisovalerate dehydrogenase E1 component subunit alpha: pdhA (G4Q83_17020); 2-oxoisovalerate dehydrogenase E1 component subunit beta: G4Q83_17025. Then: 3-Methyl-1-hydroxybutyl-ThPP + Enzyme N6-(lipoyl)lysine <=> [Dihydrolipoyllysine-residue (2-methylpropanoyl)transferase] S-(3-methylbutanoyl)dihydrolipoyllysine + Thiamin diphosphate (R07602, EC 1.2.4.4). Catalysed by 2-oxoisovalerate dehydrogenase E1 component subunit alpha: pdhA; 2-oxoisovalerate dehydrogenase E1 component subunit beta: G4Q83_17025.
(3) [Dihydrolipoyllysine-residue (2-methylpropanoyl)transferase] S-(3-methylbutanoyl)dihydrolipoyllysine <=> 3-Methylbutanoyl-CoA + Enzyme N6-(dihydrolipoyl)lysine. 3-Methylbutanoyl-CoA + Enzyme N6-(dihydrolipoyl)lysine <=> CoA + [Dihydrolipoyllysine-residue (2-methylpropanoyl)transferase] S-(3-methylbutanoyl)dihydrolipoyllysine (R04097, EC 2.3.1.168). Catalysed by 2-oxoisovalerate dehydrogenase E2 component (dihydrolipoyl transacylase): G4Q83_17035.
(4) Enzyme N6-(dihydrolipoyl)lysine <=> Enzyme N6-(lipoyl)lysine. Reaction R07618 (lpdA), as in step 6 of reaction sequence 3.
(5) From the product of step 3: 3-Methylbutanoyl-CoA <=> 3-Methylcrotonyl-CoA. 3-Methylbutanoyl-CoA + FAD <=> 3-Methylcrotonyl-CoA + FADH2 (R04095, EC 1.3.8.4). Catalysed by isovaleryl-CoA dehydrogenase: G4Q83_15435.
(6) 3-Methylcrotonyl-CoA <=> 3-Methylglutaconyl-CoA. ATP + 3-Methylcrotonyl-CoA + HCO3- <=> ADP + Orthophosphate + 3-Methylglutaconyl-CoA (R04138, EC 6.4.1.4). Catalysed by 3-methylcrotonyl-CoA carboxylase alpha subunit: G4Q83_15425; 3-methylcrotonyl-CoA carboxylase beta subunit: G4Q83_15430.
(7) 3-Methylglutaconyl-CoA <=> (S)-3-Hydroxy-3-methylglutaryl-CoA. (S)-3-Hydroxy-3-methylglutaryl-CoA <=> 3-Methylglutaconyl-CoA + H2O (R02085, EC 4.2.1.18). Catalysed by methylglutaconyl-CoA hydratase: G4Q83_04590.
(8) (S)-3-Hydroxy-3-methylglutaryl-CoA <=> Acetoacetate. (S)-3-Hydroxy-3-methylglutaryl-CoA <=> Acetyl-CoA + Acetoacetate (R01360, EC 4.1.3.4). Catalysed by hydroxymethylglutaryl-CoA lyase: G4Q83_04585.

[Reaction sequence 14 (genes listed for only part of it)]
(1) L-Glutamate <=> L-Glutamyl-tRNA(Glu). tRNA(Glu) + L-Glutamate + ATP <=> L-Glutamyl-tRNA(Glu) + Diphosphate + AMP (R05578, EC 6.1.1.17). Catalysed by glutamyl-tRNA synthetase: gltX (G4Q83_06220).
(2) L-Glutamyl-tRNA(Glu) <=> (S)-4-Amino-5-oxopentanoate. L-Glutamyl-tRNA(Glu) + NADPH + H+ <=> (S)-4-Amino-5-oxopentanoate + tRNA(Glu) + NADP+ (R04109, EC 1.2.1.70). Catalysed by glutamyl-tRNA reductase: G4Q83_00075.
(3) (S)-4-Amino-5-oxopentanoate <=> 5-Aminolevulinate. 5-Aminolevulinate <=> (S)-4-Amino-5-oxopentanoate (R02272, EC 5.4.3.8). Catalysed by glutamate-1-semialdehyde 2,1-aminomutase: hemL (G4Q83_01625).
(4) 5-Aminolevulinate <=> Porphobilinogen. 2 5-Aminolevulinate <=> Porphobilinogen + 2 H2O (R00036, EC 4.2.1.24). Catalysed by porphobilinogen synthase: hemB (G4Q83_15150).
(5) Porphobilinogen <=> Hydroxymethylbilane. 4 Porphobilinogen + H2O <=> Hydroxymethylbilane + 4 Ammonia (R00084, EC 2.5.1.61). Catalysed by hydroxymethylbilane synthase: hemC (G4Q83_15930).
(6) Hydroxymethylbilane <=> Uroporphyrinogen III. Hydroxymethylbilane <=> Uroporphyrinogen III + H2O (R03165, EC 4.2.1.75). Catalysed by uroporphyrinogen-III synthase: G4Q83_18855.
(7) Uroporphyrinogen III <=> Coproporphyrinogen III. Uroporphyrinogen III <=> Coproporphyrinogen III + 4 CO2 (R03197, EC 4.1.1.37). Catalysed by uroporphyrinogen decarboxylase: G4Q83_03695.
(8) Coproporphyrinogen III <=> Protoporphyrinogen IX. Coproporphyrinogen III + Oxygen <=> Protoporphyrinogen IX + 2 CO2 + 2 H2O (R03220, EC 1.3.3.3). Catalysed by coproporphyrinogen III oxidase: hemF (G4Q83_18790).
(9) Protoporphyrinogen IX <=> Protoporphyrin. Reaction R03222 or R09489 or R12605.
(10) Protoporphyrin <=> Heme. Protoporphyrin + Fe2+ <=> Heme + 2 H+ (R00310, EC 4.98.1.1). Catalysed by protoporphyrin/coproporphyrin ferrochelatase: hemH (G4Q83_16650).

[Reaction sequence 15]
(1) D-Glyceraldehyde 3-phosphate + Pyruvate <=> 1-Deoxy-D-xylulose 5-phosphate. Pyruvate + D-Glyceraldehyde 3-phosphate <=> 1-Deoxy-D-xylulose 5-phosphate + CO2 (R05636, EC 2.2.1.7). Catalysed by 1-deoxy-D-xylulose-5-phosphate synthase: dxs (G4Q83_06770).
(2) 1-Deoxy-D-xylulose 5-phosphate <=> 2-C-Methyl-D-erythritol 4-phosphate. 2-C-Methyl-D-erythritol 4-phosphate + NADP+ <=> 1-Deoxy-D-xylulose 5-phosphate + NADPH + H+ (R05688, EC 1.1.1.267). Catalysed by 1-deoxy-D-xylulose-5-phosphate reductoisomerase: G4Q83_13415.
(3) 2-C-Methyl-D-erythritol 4-phosphate <=> 4-(Cytidine 5'-diphospho)-2-C-methyl-D-erythritol. 2-C-Methyl-D-erythritol 4-phosphate + CTP <=> 4-(Cytidine 5'-diphospho)-2-C-methyl-D-erythritol + Diphosphate (R05633, EC 2.7.7.60). Catalysed by 2-C-methyl-D-erythritol 4-phosphate cytidylyltransferase: G4Q83_11690.
(4) 4-(Cytidine 5'-diphospho)-2-C-methyl-D-erythritol <=> 2-Phospho-4-(cytidine 5'-diphospho)-2-C-methyl-D-erythritol. 4-(Cytidine 5'-diphospho)-2-C-methyl-D-erythritol + ATP <=> 2-Phospho-4-(cytidine 5'-diphospho)-2-C-methyl-D-erythritol + ADP (R05634, EC 2.7.1.148). Catalysed by 4-diphosphocytidyl-2-C-methyl-D-erythritol kinase: ispE (G4Q83_00090).
(5) 2-Phospho-4-(cytidine 5'-diphospho)-2-C-methyl-D-erythritol <=> 2-C-Methyl-D-erythritol 2,4-cyclodiphosphate. 2-Phospho-4-(cytidine 5'-diphospho)-2-C-methyl-D-erythritol <=> 2-C-Methyl-D-erythritol 2,4-cyclodiphosphate + CMP (R05637, EC 4.6.1.12). Catalysed by 2-C-methyl-D-erythritol 2,4-cyclodiphosphate synthase: G4Q83_11685.
(6) 2-C-Methyl-D-erythritol 2,4-cyclodiphosphate <=> 1-Hydroxy-2-methyl-2-butenyl 4-diphosphate. 2-C-Methyl-D-erythritol 2,4-cyclodiphosphate + 2 Reduced ferredoxin <=> 1-Hydroxy-2-methyl-2-butenyl 4-diphosphate + H2O + 2 Oxidized ferredoxin (R08689, EC 1.17.7.1). Catalysed by (E)-4-hydroxy-3-methylbut-2-enyl-diphosphate synthase: ispG (G4Q83_08070). Alternatively: 1-Hydroxy-2-methyl-2-butenyl 4-diphosphate + H2O + Oxidized flavodoxin <=> 2-C-Methyl-D-erythritol 2,4-cyclodiphosphate + Reduced flavodoxin (R10859, EC 1.17.7.3). Catalysed by (E)-4-hydroxy-3-methylbut-2-enyl-diphosphate synthase: ispG.
(7) 1-Hydroxy-2-methyl-2-butenyl 4-diphosphate <=> Isopentenyl diphosphate. 1-Hydroxy-2-methyl-2-butenyl 4-diphosphate + 2 Reduced ferredoxin + 2 H+ <=> Isopentenyl diphosphate + 2 Oxidized ferredoxin + H2O (R05884, EC 1.17.7.4). Catalysed by 4-hydroxy-3-methylbut-2-en-1-yl diphosphate reductase: ispH (G4Q83_01160).
(8) Isopentenyl diphosphate <=> Dimethylallyl diphosphate (R01123, EC 5.3.3.2). Catalysed by isopentenyl-diphosphate Delta-isomerase: G4Q83_03535.

[Reaction sequence 16]
(1) ADP <=> dADP. dADP + Thioredoxin disulfide + H2O <=> Thioredoxin + ADP (R02017, EC 1.17.4.1). Catalysed by ribonucleoside-diphosphate reductase alpha chain: G4Q83_21500; ribonucleoside-diphosphate reductase beta chain: G4Q83_21505.
(2) dADP <=> dATP. ATP + dADP <=> ADP + dATP (R01137, EC 2.7.4.6). Catalysed by nucleoside-diphosphate kinase: ndk (G4Q83_08205).
(3) New starting compound: GDP <=> dGDP. dGDP + Thioredoxin disulfide + H2O <=> GDP + Thioredoxin (R02019, EC 1.17.4.1). Catalysed by ribonucleoside-diphosphate reductase alpha chain: G4Q83_21500; ribonucleoside-diphosphate reductase beta chain: G4Q83_21505.
(4) dGDP <=> dGTP. ATP + dGDP <=> ADP + dGTP (R01857, EC 2.7.4.6). Catalysed by nucleoside-diphosphate kinase: ndk.
(5) New starting compound: CDP <=> dCDP. dCDP + Thioredoxin disulfide + H2O <=> Thioredoxin + CDP (R02024, EC 1.17.4.1). Catalysed by ribonucleoside-diphosphate reductase alpha chain: G4Q83_21500; ribonucleoside-diphosphate reductase beta chain: G4Q83_21505.
(6) dCDP <=> dCTP. ATP + dCDP <=> ADP + dCTP (R02326, EC 2.7.4.6). Catalysed by nucleoside-diphosphate kinase: ndk.
(7) New starting compound: UDP <=> dUDP. dUDP + Thioredoxin disulfide + H2O <=> Thioredoxin + UDP (R02018, EC 1.17.4.1). Catalysed by ribonucleoside-diphosphate reductase alpha chain: G4Q83_21500; ribonucleoside-diphosphate reductase beta chain: G4Q83_21505.
(8) dUDP <=> dUTP. ATP + dUDP <=> ADP + dUTP (R02331, EC 2.7.4.6). Catalysed by nucleoside-diphosphate kinase: ndk.

[Reaction sequence 17]
(1) L-Glutamyl-tRNA(Glu) <=> (S)-4-Amino-5-oxopentanoate. Reaction R04109 (G4Q83_00075), as in step 2 of reaction sequence 14.
(2) (S)-4-Amino-5-oxopentanoate <=> 5-Aminolevulinate. Reaction R02272 (hemL), as in step 3 of reaction sequence 14.
(3) 5-Aminolevulinate <=> Porphobilinogen. Reaction R00036 (hemB), as in step 4 of reaction sequence 14.
(4) Porphobilinogen <=> Hydroxymethylbilane. Reaction R00084 (hemC), as in step 5 of reaction sequence 14.
(5) Hydroxymethylbilane <=> Uroporphyrinogen III. Reaction R03165 (G4Q83_18855), as in step 6 of reaction sequence 14.
(6) Uroporphyrinogen III <=> Precorrin 2. 2 S-Adenosyl-L-methionine + Uroporphyrinogen III <=> 2 S-Adenosyl-L-homocysteine + Precorrin 2 (R03194, EC 2.1.1.107). Catalysed by uroporphyrin-III C-methyltransferase / precorrin-2 dehydrogenase / sirohydrochlorin ferrochelatase: cobA (G4Q83_10810); uroporphyrin-III C-methyltransferase: G4Q83_18850.
(7) Precorrin 2 <=> Sirohydrochlorin. Precorrin 2 + NAD+ <=> Sirohydrochlorin + NADH + H+ (R03947, EC 1.3.1.76). Catalysed by uroporphyrin-III C-methyltransferase / precorrin-2 dehydrogenase / sirohydrochlorin ferrochelatase: cobA; precorrin-2 dehydrogenase: G4Q83_15205.
(8) Sirohydrochlorin <=> Siroheme. Siroheme + 2 H+ <=> Fe2+ + Sirohydrochlorin (R02864, EC 4.99.1.4). Catalysed by uroporphyrin-III C-methyltransferase / precorrin-2 dehydrogenase / sirohydrochlorin ferrochelatase: cobA.

[Reaction sequence 18]
(1) L-Glutamate <=> N-Acetyl-L-glutamate. Acetyl-CoA + L-Glutamate <=> CoA + N-Acetyl-L-glutamate (R00259, EC 2.3.1.1). Catalysed by bifunctional N-acetylglutamate synthase/kinase: G4Q83_12315.
(2) N-Acetyl-L-glutamate <=> N-Acetyl-L-glutamate 5-phosphate. ATP + N-Acetyl-L-glutamate <=> ADP + N-Acetyl-L-glutamate 5-phosphate (R02649, EC 2.7.2.8). Catalysed by bifunctional N-acetylglutamate synthase/kinase: G4Q83_12315.

The pathway described above: Metabolic pathways - Xanthomonas theicola
KEGG pathway xth01100
